SRR9206014.asm1 (Gibbons-Lab/2021_microbiome_course_data): Glyoxylate and dicarboxylate metabolism
Organism: an organism or community that the file does not name
4 reactions and 5 genes.
The model file names no subsystems; reactions are grouped by the subsystem or pathway that their identifiers have in BiGG, VMH, KEGG or MetaCyc, so a group may be only a fragment of its pathway.

1. 2-dehydro-3-deoxy-phosphogluconate aldolase (DDPGA), EC 4.1.3.16, 4.1.3.42
   4 Hydroxy 2 oxoglutarate <=> Glyoxylate + Pyruvate  (cytosol)
   Genes: k141_48_233

2. Glyoxylate oxidase (GLXO1)
   Glyoxylate + H2O + NAD+ => 2 H+ + NADH + Oxalate  (cytosol)
   Genes: k141_29_11

3. Serine-glyoxilate aminotransferase (SPT_syn), EC 2.6.1.45
   Glyoxylate + L-Serine <=> Glycine + Hydroxypyruvate  (cytosol)

4. (3R)-3-Hydroxybutanoyl-CoA hydro-lyase (HBCHLR), EC 4.2.1.55
   (R)-3-Hydroxybutyryl-CoA <=> Crotonoyl-CoA + H2O  (cytosol)
   Genes: k141_26_306 or k141_26_52 or k141_52_132